Exchange/demand reaction in Helicobacter pylori NQ392
Subsystem of AGORA2 Helicobacter pylori NQ392, a genome-scale metabolic model of Helicobacter pylori NQ392, version 2.01. It holds 113 reactions and 107 genes.
Reactions are grouped by the subsystem they have in other AGORA2 strains.

1. Demand for ATP, Cytosolic (DM_atp_c_)
   ATP + H2O → ADP + H+ + phosphate  (cytoplasm)
   MetaNetX MNXR892

2. DNA replication (dreplication)
   → DNA replication  (cytoplasm)
   Genes: unknown genes and HPNQ392_RS08345 and unknown genes and (WP_001151006.1 or HPNQ392_RS07235) and unknown genes and (WP_000681490.1 or HPNQ392_RS02810 or WP_000277574.1 or HPNQ392_RS00980 or WP_001066137.1 or HPNQ392_RS02820 or HPNQ392_RS04335) and HPNQ392_RS04430 and unknown gene and (WP_000482423.1 or HPNQ392_RS07315) and HPNQ392_RS07935 and unknown genes and HPNQ392_RS00730 and unknown gene and (HPNQ392_RS01530 or WP_000601599.1) and unknown gene and HPNQ392_RS03750 and (WP_001181978.1 or HPNQ392_RS08340) and unknown gene and HPNQ392_RS02475

3. Protein biosynthesis (pbiosynthesis)
   → Protein biosynthesis  (cytoplasm)
   Genes: HPNQ392_RS08280 and HPNQ392_RS07625 and HPNQ392_RS00805 and HPNQ392_RS07310 and (HPNQ392_RS00150 or WP_001223532.1) and HPNQ392_RS07615 and HPNQ392_RS07610 and HPNQ392_RS06010 and HPNQ392_RS06605 and HPNQ392_RS07640 and HPNQ392_RS07580 and HPNQ392_RS07680 and unknown gene and HPNQ392_RS07670 and HPNQ392_RS00215 and HPNQ392_RS05160 and HPNQ392_RS00895 and HPNQ392_RS06935 and HPNQ392_RS07360 and HPNQ392_RS07690 and HPNQ392_RS02485 and HPNQ392_RS07655 and HPNQ392_RS03605 and HPNQ392_RS00810 and HPNQ392_RS01905 and HPNQ392_RS07555 and HPNQ392_RS04290 and HPNQ392_RS00220 and HPNQ392_RS07620 and HPNQ392_RS07665 and HPNQ392_RS07645 and HPNQ392_RS01145 and HPNQ392_RS04485 and HPNQ392_RS07675 and HPNQ392_RS07575 and HPNQ392_RS02195 and HPNQ392_RS04725 and HPNQ392_RS03000 and HPNQ392_RS06945 and HPNQ392_RS07630 and HPNQ392_RS07635 and HPNQ392_RS05335 and HPNQ392_RS07650 and HPNQ392_RS03380 and HPNQ392_RS04275 and HPNQ392_RS01870 and HPNQ392_RS05695 and HPNQ392_RS07685 and HPNQ392_RS08825 and HPNQ392_RS07570 and (HPNQ392_RS05445 or WP_000126890.1) and HPNQ392_RS00530 and HPNQ392_RS01150 and HPNQ392_RS00250 and HPNQ392_RS03635 and HPNQ392_RS00225 and HPNQ392_RS03615 and HPNQ392_RS07660 and HPNQ392_RS01190 and HPNQ392_RS07605 and HPNQ392_RS07015 and HPNQ392_RS00465 and unknown genes and HPNQ392_RS02145 and HPNQ392_RS07695 and HPNQ392_RS04230 and HPNQ392_RS07565 and HPNQ392_RS07320 and HPNQ392_RS00200 and HPNQ392_RS06930 and HPNQ392_RS08390 and unknown gene and HPNQ392_RS06530 and HPNQ392_RS07600 and HPNQ392_RS00205 and HPNQ392_RS06015

4. RNA transcription (rtranscription)
   → RNA transcription  (cytoplasm)
   Genes: HPNQ392_RS00210 and HPNQ392_RS07560 and (WP_001992121.1 or HPNQ392_RS07035) and HPNQ392_RS02610 and (WP_000725842.1 or HPNQ392_RS01125) and HPNQ392_RS03630 and unknown genes and HPNQ392_RS04040 and (WP_001112480.1 or HPNQ392_RS03680) and unknown gene and HPNQ392_RS00210 and unknown gene

Boundary reactions, cytoplasm, leaves the system: 4-Hydroxy-benzyl alcohol; 5-deoxyribose; 5-Methylthio-D-ribose; L-homocysteine; KDO(2)-lipid IV(A) with laurate.

Boundary reactions, cytoplasm, both ways: 4,5-dihydroxy-2,3-pentanedione; Produced biomass.

Boundary reactions, extracellular, both ways: meso-2,6-Diaminoheptanedioate; 7-Aminoclonazepam; Acetate; Acetoacetate; Adenine; Adenosylcobalamin; 2-Oxoglutarate; L-alanine; L-alanyl-L-aspartate; L-alanyl-L-glutamine; L-alanyl-L-glutamate; L-alanylglycine; L-alanyl-L-histidine; L-alanyl-L-leucine; L-alanyl-L-threonine; 7-Amino Nitrozepam; L-arginine; L-asparagine; L-aspartate; Biotin; Butyrate; benzoate; Benzamide; calcium(2+); L-cysteinylglycine; Chloramphenicol; Chloride; Carbon dioxide; Co2+; Cu2+; L-cysteine; Clonazepam; laurate; Fe2+; Fe3+; Folate; Formate; Fumarate; D-Galactose; D-glucose; D-gluconate; L-glutamine; L-glutamate; Glycine; Glycyl-L-asparagine; Glycyl-L-aspartate; glycine betaine; Gly-Cys; Glycyl-L-glutamine; Glycyl-L-glutamate; Glycylleucine; Glycyl-L-methionine; Glycylphenylalanine; Glycylproline; Glycyl-L-tyrosine; proton; Water; Hydrogen sulfide; L-histidine; Hypoxanthine; L-isoleucine; potassium; L-lactate; L-leucine; L-lysine; L-malate; D-Methionine; L-methionine; L-methionyl-L-alanine; L-methionine-R-sulfoxide; L-Methionine Sulfoxide; magnesium; Mn2+; Menaquinone 7; Sodium; Nicotinamide; Nitrosochloramphenicol; Ammonium; nickel; Nitrite; Nitrazepam, Benzalin, Neozepam; O2; L-phenylalanine; Protoheme; hydrogenphosphate; (R)-Pantothenate; Diphosphate; L-proline; Putrescine; Pyridoxine; Pyruvate; Riboflavin; L-serine; sulfate; Spermidine; Succinate; Thiamin; Thymidine; tetradecanoate (n-C14:0); Urea; L-valine; Zinc.